# Pentose and glucuronate interconversions - Wigglesworthia glossinidia endosymbiont of Glossina brevipalpis
KEGG pathway wbr00040
Organism: Wigglesworthia glossinidia endosymbiont of Glossina brevipalpis (Prokaryotes > Bacteria > Enterobacteria > Wigglesworthia)
Genes are placed on KEGG's reference pathway by orthology. The organism may not use every step.
Class: Metabolism > Carbohydrate metabolism

Reactions:
UDP-glucose <=> UDP-glucuronate. UDP-glucose + H2O + 2 NAD+ <=> UDP-glucuronate + 2 NADH + 2 H+ (R00286, EC 1.1.1.22). Catalysed by UDPglucose 6-dehydrogenase: ugd.
D-Glucose 1-phosphate => UDP-glucose. UTP + D-Glucose 1-phosphate <=> Diphosphate + UDP-glucose (R00289, EC 2.7.7.9). Catalysed by UTP--glucose-1-phosphate uridylyltransferase: galU.
D-Ribulose 5-phosphate <=> D-Xylulose 5-phosphate (R01529, EC 5.1.3.1). Catalysed by ribulose-phosphate 3-epimerase: rpe.
